One subsystem of NGO_556 (aimeepotter/Gc_GENRE_2022), a genome-scale metabolic model of an organism or community that the file does not name: 21 reactions and 20 genes.
The model file names no subsystems; reactions are grouped by the subsystem or pathway that their identifiers have in BiGG, VMH, KEGG or MetaCyc, so a group may be only a fragment of its pathway.

- L-Aspartate + GTP + IMP -> N6-1-2-Dicarboxyethyl-AMP + GDP + 2 H + Phosphate in the cytosol. Adenylosuccinate synthase (EC 6.3.4.4), encoded by NGO0398.
- N6-1-2-Dicarboxyethyl-AMP <-> AMP + Fumarate in the cytosol. Adenylsuccinate lyase (EC 4.3.2.2), encoded by NGO1711.
- S-2-5-Amino-1-5-phospho-D-ribosyl-imidazole-4-carboxamidosuccinate <-> 5-Amino-1-5-Phospho-D-ribosyl-imidazole-4-carboxamide + Fumarate in the cytosol. Adenylosuccinate lyase (EC 4.3.2.2), encoded by NGO1711.
- 10-Formyltetrahydrofolate + 5-Amino-1-5-Phospho-D-ribosyl-imidazole-4-carboxamide -> 5-Formamido-1-5-phospho-D-ribosyl-imidazole-4-carboxamide + 5-6-7-8-Tetrahydrofolate in the cytosol. Phosphoribosylaminoimidazolecarboxamide formyltransferase (EC 2.1.2.3), encoded by NGO1466.
- H2O + IMP <-> 5-Formamido-1-5-phospho-D-ribosyl-imidazole-4-carboxamide in the cytosol. IMP cyclohydrolase (EC 2.1.2.3, 3.5.4.10), encoded by NGO1466.
- 5-amino-1-5-phospho-D-ribosyl-imidazole-4-carboxylate <-> 5-phosphoribosyl-5-carboxyaminoimidazole in the cytosol. Phosphoribosylaminoimidazole carboxylase (mutase rxn) (EC 5.4.99.18), encoded by NGO0748.
- L-Aspartate + Carbamoyl-phosphate -> N-Carbamoyl-L-aspartate + H + Phosphate in the cytosol. Aspartate carbamoyltransferase (EC 2.1.3.2), encoded by NGO1876 and NGO1877.
- S-Dihydroorotate + H2O <-> N-Carbamoyl-L-aspartate + H in the cytosol. Dihydroorotase (EC 3.5.2.3), encoded by NGO0255.
- ATP + L-Glutamine + H2O + UTP -> ADP + CTP + L-Glutamate + 2 H + Phosphate in the cytosol. CTP synthase (glutamine) (EC 6.3.4.2), encoded by NGO1212.
- S-Dihydroorotate + 1e-07 Flavin-adenine-dinucleotide-oxidized + 1e-07 FMN + Ubiquinone-8 -> Orotate + Ubiquinol-8 in the cytosol. Dihydoorotic acid dehydrogenase (quinone8), encoded by NGO1761.
- Orotidine-5-phosphate + Diphosphate <-> Orotate + 5-Phospho-alpha-D-ribose-1-diphosphate in the cytosol. Orotate phosphoribosyltransferase (EC 2.4.2.10), encoded by NGO0029.
- L-Glutamine + H2O + 5-Phospho-alpha-D-ribose-1-diphosphate -> L-Glutamate + Diphosphate + 5-Phospho-beta-D-ribosylamine in the cytosol. Glutamine phosphoribosyldiphosphate amidotransferase (EC 2.4.2.14), encoded by NGO0263.
- ATP + Glycine + 5-Phospho-beta-D-ribosylamine <-> ADP + N1-5-Phospho-D-ribosyl-glycinamide + H + Phosphate in the cytosol. Phosphoribosylglycinamide synthase (EC 6.3.4.13), encoded by NGO1939.
- ATP + Formate + N1-5-Phospho-D-ribosyl-glycinamide -> ADP + N2-Formyl-N1-5-phospho-D-ribosyl-glycinamide + H + Phosphate in the cytosol. GAR transformylase-T (EC 2.1.2, 2.1.2.-), encoded by NGO1224.
- ATP + N2-Formyl-N1-5-phospho-D-ribosyl-glycinamide + L-Glutamine + H2O -> ADP + 2-Formamido-N1-5-phospho-D-ribosyl-acetamidine + L-Glutamate + H + Phosphate in the cytosol. Phosphoribosylformylglycinamidine synthase (EC 6.3.5.3), encoded by NGO1183.
- ATP + 2-Formamido-N1-5-phospho-D-ribosyl-acetamidine -> ADP + 5-amino-1-5-phospho-D-ribosyl-imidazole + 2 H + Phosphate in the cytosol. Phosphoribosylaminoimidazole synthase (EC 6.3.3.1), encoded by NGO0526.
- 5-amino-1-5-phospho-D-ribosyl-imidazole + ATP + Bicarbonate -> 5-phosphoribosyl-5-carboxyaminoimidazole + ADP + H + Phosphate in the cytosol. Phosphoribosylaminoimidazole carboxylase (EC 6.3.4.18), encoded by NGO0875.
- H2O + IMP + Nicotinamide-adenine-dinucleotide -> H + Nicotinamide-adenine-dinucleotide--reduced + Xanthosine-5-phosphate in the cytosol. IMP dehydrogenase (EC 1.1.1.205), encoded by NGO0799.
- ATP + L-Glutamine + H2O + Xanthosine-5-phosphate -> AMP + L-Glutamate + GMP + 2 H + Diphosphate in the cytosol. GMP synthase (EC 6.3.5.2), encoded by NGO2164.
- H + Orotidine-5-phosphate -> CO2 + UMP in the cytosol. Orotidine-5'-phosphate decarboxylase (EC 4.1.1.23), encoded by NGO0401.
- 5-amino-1-5-phospho-D-ribosyl-imidazole-4-carboxylate + L-Aspartate + ATP -> S-2-5-Amino-1-5-phospho-D-ribosyl-imidazole-4-carboxamidosuccinate + ADP + H + Phosphate in the cytosol. Phosphoribosylaminoimidazolesuccinocarboxamide synthase (EC 6.3.2.6), encoded by NGO0333.

Genes: NGO1711, NGO0398, NGO1466, NGO0875, NGO0748, NGO1876, NGO1877, NGO1212, NGO1761, NGO0255, NGO1224, NGO0263, NGO2164, NGO0799, NGO0401, NGO0029, NGO1939, NGO0526, NGO0333, NGO1183

Subsystem: Purine and Pyrimidine Biosynthesis